bin25.mdl (vicru93/Community-scale-metabolic-modelling-in-AD): genome-scale metabolic model of an organism or community that the file does not name
File bin25.mdl.xml in the GitHub repository vicru93/Community-scale-metabolic-modelling-in-AD.

The model has 914 reactions, 874 metabolites and 1257 genes. Metabolites by compartment: cytosol 801, extracellular space 73.
The model file names no subsystems; reactions are grouped by the subsystem or pathway that their identifiers have in BiGG, VMH, KEGG or MetaCyc, so a group may be only a fragment of its pathway.

Subsystems (reactions, genes):
- Reactions with no subsystem: 80, 286
- Glycerophospholipid metabolism: 78, 17
- Exchange and demand reactions: 74, 0
- Purine metabolism: 52, 72
- Pyrimidine metabolism: 48, 64
- Transport: 33, 82
- Fatty acid elongation: 19, 35
- Glycine, serine and threonine metabolism: 19, 52
- Porphyrin and chlorophyll metabolism: 19, 11
- Cysteine and methionine metabolism: 18, 30
- Arginine and proline metabolism: 16, 21
- Valine, leucine and isoleucine biosynthesis: 15, 22
- Glycolysis / Gluconeogenesis: 15, 49
- Fatty Acid Degradation: 14, 83
- Lysine biosynthesis: 14, 15
- Pantothenate and CoA biosynthesis: 13, 18
- Terpenoid backbone biosynthesis: 13, 18
- Nicotinate and nicotinamide metabolism: 13, 22
- Alanine, aspartate and glutamate metabolism: 12, 50
- Phenylalanine, tyrosine and tryptophan biosynthesis: 12, 22
- Lipopolysaccharide biosynthesis: 12, 2
- Histidine metabolism: 11, 21
- One carbon pool by folate: 11, 13
- Transport, Inner Membrane: 11, 54
- Valine, leucine and isoleucine degradation: 11, 48
- Folate biosynthesis: 10, 11
- Riboflavin metabolism: 10, 7
- Transport, extracellular: 10, 9
- Ubiquinone and other terpenoid-quinone biosynthesis: 10, 4
- Inorganic Ion Transport and Metabolism: 9, 11
- Peptidoglycan biosynthesis: 8, 18
- Glyoxylate and dicarboxylate metabolism: 8, 34
- Galactose metabolism: 8, 12
- Fatty acid biosynthesis: 8, 36
- Citrate cycle (TCA cycle): 7, 16
- Amino sugar and nucleotide sugar metabolism: 7, 23
- Propanoate metabolism: 7, 29
- Pentose phosphate pathway: 7, 14
- Transport, Mitochondrial: 6, 4
- Murein Recycling: 6, 16
- molybdenum cofactor biosynthesis: 6, 24
- Cofactor and Prosthetic Group Biosynthesis: 6, 0
- Phenylalanine metabolism: 5, 14
- Pyruvate metabolism: 5, 8
- Vitamin B6 metabolism: 5, 4
- Alternate Carbon Metabolism: 5, 3
- Transport, Outer Membrane Porin: 5, 6
- Nitrogen metabolism: 4, 6
- Fructose and mannose metabolism: 4, 7
- Glycerolipid metabolism: 4, 10
- superpathway of chorismate metabolism: 4, 1
- Butanoate metabolism: 4, 41
- cyanophycin metabolism: 4, 4
- Lysine degradation: 3, 5
- Methane metabolism: 3, 10
- Cell Envelope Biosynthesis: 3, 2
- Streptomycin biosynthesis: 3, 6
- Carbon fixation in photosynthetic organisms: 3, 10
- D-Glutamine and D-glutamate metabolism: 3, 6
- D-Alanine metabolism: 3, 8
- beta-Alanine metabolism: 3, 6
- Benzoate degradation: 2, 12
- Amino Acid Metabolism: 2, 5
- Pentose and glucuronate interconversions: 2, 4
- Cysteine Metabolism: 2, 6
- Taurine and hypotaurine metabolism: 2, 4
- Lipoic acid metabolism: 2, 2
- Murein Biosynthesis: 2, 10
- Biotin metabolism: 2, 1
- Citric Acid Cycle: 2, 2
- Glutathione metabolism: 2, 2
- adenosylcobalamin biosynthesis II (aerobic): 2, 1
- Thiamine metabolism: 2, 6
- Sulfur metabolism: 2, 3
- long-chain fatty acid activation: 2, 31
- Nucleotide Salvage Pathway: 2, 2
- Biosynthesis of siderophore group nonribosomal peptides: 1, 2
- (aminomethyl)phosphonate degradation: 1, 2
- Selenoamino acid metabolism: 1, 2
- poly(ribitol phosphate) wall teichoic acid biosynthesis I (B. subtilis): 1, 2
- L-lysine biosynthesis I: 1, 2
- Teichoic acid biosynthesis: 1, 4
- Peptidoglycan Metabolism: 1, 10
- Purine and Pyrimidine Biosynthesis: 1, 2
- Oxidoreduction of electron transfer metabolites: 1, 34
- rubber biosynthesis: 1, 2
- Lipids: 1, 6
- Starch and sucrose metabolism: 1, 2
- vancomycin resistance I: 1, 2
- ophiobolin F biosynthesis: 1, 4
- Carotenoid biosynthesis: 1, 2
- aerobic respiration I (cytochrome c): 1, 2
- Selenocompound metabolism: 1, 1
- pyruvate fermentation to hexanol (engineered): 1, 6
- Carbon fixation pathways in prokaryotes: 1, 2
- Nucleotide Metabolism: 1, 2
- Aminobenzoate degradation: 1, 2
- 9-decynoate biosynthesis: 1, 2
- Cofactor and Prosthetic Group Metabolism: 1, 2
- sedoheptulose bisphosphate bypass: 1, 4
- Fatty acid activation: 1, 31
- pyruvate fermentation to acetate and lactate I: 1, 2
- S-methyl-5'-thioadenosine degradation III: 1, 1
- superpathway of branched chain amino acid biosynthesis: 1, 2
- coenzyme B/coenzyme M regeneration III (coenzyme F420-dependent): 1, 5
- bis(tungstenpterin) cofactor biosynthesis: 1, 4
- ATP biosynthesis: 1, 19
- Oxidative Phosphorylation: 1, 2
- prenylated FMNH2 biosynthesis: 1, 2
- methylerythritol phosphate pathway I: 1, 2
- Entner-Doudoroff pathway III (semi-phosphorylative): 1, 2
- thioredoxin pathway: 1, 8
- thiazole component of thiamine diphosphate biosynthesis I: 1, 8
- Tryptophan metabolism: 1, 0
- aminopropanol phosphate biosynthesis II: 1, 0
- Transport, Golgi Apparatus: 1, 0
- L-lysine degradation VII: 1, 0
- superpathway of (Kdo)2-lipid A biosynthesis: 1, 0
- sporopollenin precursors biosynthesis: 1, 0
- Fatty Acid Metabolism: 1, 0
- Fatty acid synthesis: 1, 0

Biomass reaction GramNegativeBiomass: 0.0121667 DNA + 0.544167 Protein + 0.191167 mRNA + 0.00160004 CoA + 0.00160004 ACP + 0.00160004 NAD + 0.00160004 NADP + 0.00160004 K+ + 0.00160004 Mg + 0.00160004 fe3 + 0.00160004 Ca2+ + 0.00160004 Cl- + 0.00160004 Co2+ + 0.00160004 Cu2+ + 0.00160004 FAD + 0.00160004 Fe2+ + 0.00160004 Mn2+ + 0.00160004 Sulfate + 0.00160004 Zn2+ + 0.00160004 Pyridoxal phosphate + 0.00160004 Riboflavin + 0.00160004 S-Adenosyl-L-methionine + 0.00160004 10-Formyltetrahydrofolate + 0.00160004 Tetrahydrofolate + 0.00160004 5-Methyltetrahydrofolate + 0.00160004 GSH + 0.00160004 Heme + 0.00160004 Siroheme + 0.00160004 Spermidine + 0.00160004 Putrescine + 0.00160004 TPP + 0.00160004 Ubiquinone-8 + 0.00160004 2-Demethylmenaquinone 8 + 0.00160004 Menaquinone 8 + 0.00160004 Calomide + 0.0248035 Stearoylcardiolipin (B. subtilis) + 0.0248035 Phosphatidylglycerol dioctadecanoyl + 0.0248035 phosphatidylethanolamine dioctadecanoyl + 0.0320793 Lauroyl-KDO2-lipid IV(A) + 0.0320793 Bactoprenyl diphosphate + 0.0320793 Peptidoglycan polymer (n subunits) + 40 ATP + 40 H2O => 0.00160004 apo-ACP + 39.9984 Phosphate + 0.00160004 Dimethylbenzimidazole + 0.00160004 Cobinamide + 0.0320793 Peptidoglycan polymer (n-1 subunits) + 40 ADP + 40 H+ + Biomass